Purine catabolism in Bacillus atrophaeus BACI051 N
Subsystem of AGORA2 Bacillus atrophaeus BACI051 N, a genome-scale metabolic model of Bacillus atrophaeus BACI051 N, version 2.01. It holds 15 reactions and 22 genes.

reaction | equation | compartment | EC | gene rule | PMID
5aizc decarboxylase | 5-amino-1-(5-phospho-D-ribosyl)imidazole-4-carboxylate + H+ → 5-amino-1-(5-phospho-D-ribosyl)imidazole + CO2 | cytosol | 4.1.1.21 | (BAC51N_RS17940 and BAC51N_RS17935) or BAC51N_RS17935 or BAC51N_RS17940 | -
5-Hydroxyisourate amidohydrolase | 5-Hydroxyisourate + H2O ⇌ 5-Hydroxy-2-oxo-4-ureido-2,5-dihydro-1H-imidazole-5-carboxylate + H+ | cytosol | - | WP_003329021.1 or BAC51N_RS01255 | -
allantoinase | Allantoin + H2O → allantoate + H+ | cytosol | 3.5.2.5 | BAC51N_RS07875 or WP_013390647.1 | -
Allantoate amidinohydrolase | allantoate + H2O ⇌ (-)-Ureidoglycolate + Urea | cytosol | 3.5.3.4 | WP_003326242.1 | -
5-Nucleotidase (IMP) | H2O + IMP → Inosine + phosphate | cytosol | 3.1.3.5, 3.1.3.99 | BAC51N_RS00150 or BAC51N_RS05380 | -
Purine-Nucleoside Phosphorylase (Inosine) | Inosine + phosphate ⇌ Hypoxanthine + alpha-D-Ribose 1-phosphate | cytosol | 2.4.2.1, 2.4.2.15 | (BAC51N_RS17035 or BAC51N_RS10615 or BAC51N_RS12365) or (WP_003325570.1 or WP_003325759.1) or WP_003325260.1 | -
Purine-Nucleoside Phosphorylase (Deoxyinosine) | Deoxyinosine + phosphate ⇌ 2-Deoxy-D-ribose 1-phosphate + Hypoxanthine | cytosol | 2.4.2.1, 2.4.2.4 | (BAC51N_RS10615 or BAC51N_RS17035 or BAC51N_RS12365) or (WP_003325570.1 or WP_003325759.1) | -
Purine-Nucleoside Phosphorylase (Deoxyadenosine) | 2-deoxyadenosine + phosphate ⇌ 2-Deoxy-D-ribose 1-phosphate + Adenine | cytosol | 2.4.2.1 | (BAC51N_RS10615 or BAC51N_RS17035 or BAC51N_RS12365) or (WP_003325759.1 or WP_003325570.1) | -
Purine-Nucleoside Phosphorylase (Deoxyguanosine) | Deoxyguanosine + phosphate ⇌ 2-Deoxy-D-ribose 1-phosphate + Guanine | cytosol | 2.4.2.1, 2.4.2.4 | (BAC51N_RS10615 or BAC51N_RS17035 or BAC51N_RS12365) or (WP_003325759.1 or WP_003325570.1) | -
Guanine Deaminase | Guanine + H2O + H+ → Ammonium + Xanthine | cytosol | 3.5.4.3 | BAC51N_RS18640 | -
xanthine phosphoribosyltransferase | 5-Phospho-alpha-D-ribose 1-diphosphate + Xanthine → Diphosphate + Xanthosine 5-phosphate | cytosol | 2.4.2.22, 2.4.2.8 | BAC51N_RS13270 or (BAC51N_RS19220 or WP_003325677.1) | -
Xanthine:NAD+ Oxidoreductase | H2O + NAD+ + Xanthine → H+ + NADH + Urate | cytosol | 1.17.1.4 | unknown genes and BAC51N_RS07795 | -
Urate-3-ribonucleoside:orthophosphate D-ribosyltransferase | phosphate + Urate-3-ribonucleoside ⇌ alpha-D-Ribose 1-phosphate + Urate | cytosol | - | WP_003326239.1 or BAC51N_RS08505 | -
Purine nucleoside:orthophosphate ribosyltransferase | Nebularine + phosphate ⇌ Purine + alpha-D-Ribose 1-phosphate | cytosol | - | WP_003325759.1 or WP_003325570.1 | -
Purine-Nucleoside Phosphorylase (Guanosine) | Guanosine + phosphate ⇌ Guanine + alpha-D-Ribose 1-phosphate | cytosol | 2.4.2.1, 2.4.2.15 | (BAC51N_RS10615 or BAC51N_RS17035 or BAC51N_RS12365) or (WP_003325759.1 or WP_003325570.1) or WP_003325260.1 | -

Genes: BAC51N_RS17940, BAC51N_RS17935, WP_003329021.1, BAC51N_RS01255, WP_003326242.1, BAC51N_RS07875, WP_013390647.1, BAC51N_RS18640, BAC51N_RS00150, BAC51N_RS05380, WP_003325759.1, WP_003325570.1, BAC51N_RS10615, BAC51N_RS17035, BAC51N_RS12365, WP_003325260.1, WP_003326239.1, BAC51N_RS08505, BAC51N_RS13270, BAC51N_RS19220, WP_003325677.1, BAC51N_RS07795